One subsystem of cerevisiaeMod1a (notblank/Sacaromises-B-and-C), a genome-scale metabolic model of Saccharomyces cerevisiae S288C: 4 reactions and 2 genes.
The model file names no subsystems; reactions are grouped by the subsystem or pathway that their identifiers have in BiGG, VMH, KEGG or MetaCyc, so a group may be only a fragment of its pathway.

- 5-Amino-4-oxopentanoate [cytosol] ⇌ 5-Amino-4-oxopentanoate [mitochondria]. 5 Aminolevulinate mitochondrial transport, no gene assigned.
- Protoporphyrinogen IX [cytosol] ⇌ Protoporphyrinogen IX [mitochondria]. Protoporphyrinogen IX mitochondrial transport, no gene assigned.
- 3 O2 + 2 Protoporphyrinogen IX → 6 H2O + 2 Protoporphyrin in the mitochondria. Protoporphyrinogen oxidase  mitochondrial (EC 1.3.3.4), encoded by HEM14 [YER014W].
- Fe2+ + Protoporphyrin → 2 H+ + Protoheme C34H30FeN4O4 in the mitochondria. Ferrochelatase  mitochondrial (EC 4.99.1.1), encoded by HEM15 [YOR176W].

Subsystem: Heme Biosynthesis